# Nucleotide excision repair - Bacillus amyloliquefaciens IT-45
KEGG pathway bami03420
Organism: Bacillus amyloliquefaciens IT-45 (Prokaryotes > Bacteria > Bacilli > Bacillus)
Derived from the reference map by orthology, which does not show that the pathway is active here.
Class: Genetic Information Processing > Replication and repair

## Genes
KSO_019125: transcription-repair coupling factor [K03723; EC 5.6.2.4]
uvrA (KSO_002945): excinuclease ABC subunit A [K03701]
KSO_002940: excinuclease ABC subunit B [K03702]
uvrC (KSO_006275): excinuclease ABC subunit C [K03703]
KSO_003840: DNA helicase II / ATP-dependent DNA helicase PcrA [K03657; EC 5.6.2.4]
KSO_013920: DNA helicase II / ATP-dependent DNA helicase PcrA [K03657; EC 5.6.2.4]
KSO_016265: PcrA [K03657; EC 5.6.2.4]
KSO_005970: DNA polymerase I [K02335; EC 2.7.7.7]
ligA (KSO_016260): NAD-dependent DNA ligase LigA [K01972; EC 6.5.1.2]
